One subsystem of Generated by homology with MetaCyc database (JunGeng/Microbiota-D3), a genome-scale metabolic model of Anaerostipes caccae L1-92: 3 reactions and 4 genes.

1. dihydroorotase;dihydrooratase, EC 3.5.2.3
   (S)-dihydroorotate + H2O <-> N-carbamoyl-L-aspartate + H+  (system)
   Genes: WP_006568077.1

2. carbamoyl phosphate synthase;carbamoyl-phosphate synthetase;carbamoyl phosphate synthetase;glutamine-dependent carbamoyl-phosphate synthase;carbamoyl-phosphate synthase (glutamine-hydrolysing), EC 6.3.5.5
   2 ATP + L-glutamine + hydrogencarbonate + H2O -> 2 ADP + carbamoyl phosphate + L-glutamate + 2 H+ + phosphate  (system)
   Genes: WP_006565533.1 or LCQ53_RS02460 [WP_006565534.1]

3. orotate phosphoribosyltransferase, EC 2.4.2.10
   orotidine 5'-phosphate + diphosphate <-> orotate + 5-phospho-alpha-D-ribose 1-diphosphate  (system)
   Genes: pyrE [WP_009290291.1]

Subsystem: UMP biosynthesis II